# Oxygenic photosynthesis (PW000878)

Organism: Solanum lycopersicum
Category: Physiological

## Summary
Photosynthesis involves the transfer and harvesting of energy from sunlight and the fixation of carbon dioxide into carbohydrates. This process occurs in higher plants, including Solanum lycopersicum. Oxygenic photosynthesis requires water, which acts as an electron donor molecule. The reactions which involve the trapping of sunlight are known as "light reactions", and result in the production of NADPH, adenosine triphosphate, and molecular oxygen. The "dark reactions" are known as the Calvin cycle, and involve the use of the products of the light reactions to fix carbon dioxide and produce carbohydrates.